One subsystem of Path2Models BMID000000141829, a genome-scale metabolic model of Proteus mirabilis (strain HI4320): 9 reactions and 8 genes.
The model assigns no subsystems; reactions are grouped by the KEGG pathway of their KEGG reaction, so a group may be only a fragment of its pathway. Arrows are two-way because the pipeline did not curate directions.

1. R07899, EC 2.3.1.16
   CoA + OPC4-3-ketoacyl-CoA ⇌ acetyl-CoA(4-) + jasmonoyl-CoA  (intracellular)
   Genes: fadI [PMI1808] or fadA [PMI3549] or MetaCyc_GJIW_1835_MONOMER or MetaCyc_GJIW_3633_MONOMER
   KEGG R07899

2. R07902, EC 3.1.2.20, 3.2.1.-
   H2O + jasmonoyl-CoA ⇌ H(+) + CoA + (+)-7-iso-jasmonate  (intracellular)
   Genes: MetaCyc_GJIW_128_MONOMER
   KEGG R07902

3. R07895, EC 2.3.1.16
   CoA + OPC6-3-ketoacyl-CoA ⇌ acetyl-CoA(4-) + OPC4-CoA  (intracellular)
   Genes: fadI [PMI1808] or fadA [PMI3549] or MetaCyc_GJIW_1835_MONOMER or MetaCyc_GJIW_3633_MONOMER
   KEGG R07895

4. R07891, EC 2.3.1.16
   CoA + OPC8-3-ketoacyl-CoA ⇌ acetyl-CoA(4-) + OPC6-CoA  (intracellular)
   Genes: fadI [PMI1808] or fadA [PMI3549] or MetaCyc_GJIW_1835_MONOMER or MetaCyc_GJIW_3633_MONOMER
   KEGG R07891

5. R07859, EC 3.1.1.4
   alpha-linolenate + 1-acylglycerophosphocholine ⇌ a 1,2-diacyl-sn-glycero-3-phosphocholine + H2O  (intracellular)
   Genes: pldA [PMI3344]
   KEGG R07859

6. R07860, EC 3.1.1.32
   2-acylglycerophosphocholine + alpha-linolenate ⇌ a 1,2-diacyl-sn-glycero-3-phosphocholine + H2O  (intracellular)
   Genes: pldA [PMI3344]
   KEGG R07860

7. R07898, EC 1.1.1.211, 1.1.1.35
   H(+) + NADH(2-) + OPC4-3-ketoacyl-CoA ⇌ OPC4-3-hydroxyacyl-CoA + NAD(+)  (intracellular)
   Genes: MetaCyc_GJIW_1834_MONOMER or MetaCyc_GJIW_3634_MONOMER
   KEGG R07898

8. R07894, EC 1.1.1.211, 1.1.1.35
   H(+) + NADH(2-) + OPC6-3-ketoacyl-CoA ⇌ OPC6-3-hydroxyacyl-CoA + NAD(+)  (intracellular)
   Genes: MetaCyc_GJIW_1834_MONOMER or MetaCyc_GJIW_3634_MONOMER
   KEGG R07894

9. R07890, EC 1.1.1.211, 1.1.1.35
   H(+) + NADH(2-) + OPC8-3-ketoacyl-CoA ⇌ OPC8-3-hydroxyacyl-CoA + NAD(+)  (intracellular)
   Genes: MetaCyc_GJIW_1834_MONOMER or MetaCyc_GJIW_3634_MONOMER
   KEGG R07890

Genes: fadI, fadA, MetaCyc_GJIW_1835_MONOMER, MetaCyc_GJIW_3633_MONOMER, pldA, MetaCyc_GJIW_1834_MONOMER, MetaCyc_GJIW_3634_MONOMER, MetaCyc_GJIW_128_MONOMER

Subsystem: alpha-Linolenic acid metabolism